Nucleotide interconversion in Staphylococcus aureus M0944
Subsystem of AGORA2 Staphylococcus aureus M0944, a genome-scale metabolic model of Staphylococcus aureus M0944, version 2.01. It holds 67 reactions and 30 genes.

- 2,3-cyclic UMP(1-) + H2O => 3-UMP(2-) + H+ in the cytosol. 2,3-Cyclic UMP 3-nucleotidohydrolase (EC 3.1.4.16), encoded by U3S_RS07355 or U3S_RS03335.
- 2,3-Cyclic CMP + H2O => 3-cmp + H+ in the cytosol. 2,3-Cyclic CMP 3-nucleotidohydrolase (EC 3.1.4.16), encoded by U3S_RS03335 or U3S_RS07355.
- 2,3-Cyclic AMP + H2O => 3-AMP(2-) + H+ in the cytosol. 2,3-Cyclic AMP 3-nucleotidohydrolase (EC 3.1.4.16), encoded by U3S_RS07355 or U3S_RS03335.
- 2,3-Cyclic GMP + H2O => 3-GMP + H+ in the cytosol. 2,3-Cyclic GMP 3-nucleotidohydrolase (EC 3.1.4.16), encoded by U3S_RS03335 or U3S_RS07355.
- AMP + ATP <=> 2 ADP in the cytosol. Adenylate Kinase (EC 2.7.4.3), encoded by 1158703.3.2124_17.peg.
- AMP + triphosphate(5-) <=> ADP + Diphosphate in the cytosol. adenylate kinase (Inorganic triphosphate) (EC 2.7.4.3), encoded by U3S_RS14490.
- AMP + GTP <=> ADP + GDP in the cytosol. Adentylate Kinase (GTP) (EC 2.7.4.10, 2.7.4.4), encoded by 1158703.3.2124_17.peg.
- ATP => 3,5-cyclic AMP(1-) + Diphosphate in the cytosol. Adenylate Cyclase (EC 4.6.1.1), encoded by U3S_RS07255 or U3S_RS07255.
- ADPribose + H2O => AMP + 2 H+ + alpha-D-Ribose 5-phosphate in the cytosol. ADPribose Diphosphatase (EC 3.6.1.13), encoded by U3S_RS10220.
- H2O + adenosine 3,5-bismonophosphate(4-) => AMP + phosphate in the cytosol. 3, 5-Bisphosphate Nucleotidase (EC 3.1.3.7, 3.1.3.97), no gene assigned.
- ATP + Cytidine => ADP + CMP + H+ in the cytosol. ATPcytidine 5-Phosphotransferase (EC 2.7.1.213, 2.7.1.48), encoded by U3S_RS10790.
- Cytidine + GTP => CMP + GDP + H+ in the cytosol. cytidine kinase (GTP) (EC 2.7.1.213, 2.7.1.48), encoded by U3S_RS10790.
- ATP + CMP <=> ADP + CDP in the cytosol. Cytidylate Kinase (CMP) (EC 2.7.4.14, 2.7.4.25), encoded by U3S_RS09790.
- AMP + CTP <=> ADP + CDP in the cytosol. adenylate kinase (CTP), encoded by 1158703.3.2124_17.peg.
- ATP + CDP <=> ADP + CTP in the cytosol. Nucleoside-Diphosphate Kinase (ATP:CDP) (EC 2.7.4.6), encoded by U3S_RS09730.
- CTP + Reduced thioredoxin => dCTP + H2O + Oxidized thioredoxin in the cytosol. ribonucleoside-triphosphate reductase (CTP) (EC 1.17.4.2), encoded by U3S_RS16590.
- AMP + dCTP <=> ADP + dCDP in the cytosol. adenylate kinase (dCTP), encoded by 1158703.3.2124_17.peg.
- ATP + dCMP <=> ADP + dCDP in the cytosol. Cytidylate Kinase (dCMP) (EC 2.7.4.13, 2.7.4.14, 2.7.4.25), encoded by U3S_RS09790.
- ATP + dCDP <=> ADP + dCTP in the cytosol. Nucleoside-Diphosphate Kinase (ATP:dCDP) (EC 2.7.4.6), encoded by U3S_RS09730.
- CDP + Reduced thioredoxin => dCDP + H2O + Oxidized thioredoxin in the cytosol. Ribonucleoside-Diphosphate Reductase (CDP) (EC 1.17.4.1), encoded by U3S_RS06325 and U3S_RS06315 and U3S_RS06320.
- ATP + Deoxyuridine => ADP + dUMP + H+ in the cytosol. Deoxyuridine Kinase (ATP:Deoxyuridine) (EC 2.7.1.145, 2.7.1.21), encoded by U3S_RS13915.
- dUMP + 5,10-Methylenetetrahydrofolate => 7,8-Dihydrofolate + dTMP in the cytosol. Thymidylate Synthase (EC 2.1.1.45), encoded by 1158703.3.1217_20.peg.
- ATP + dTMP => ADP + dTDP in the cytosol. DTMP Kinase (EC 2.7.4.12, 2.7.4.13, 2.7.4.9), encoded by U3S_RS04975.
- AMP + dTTP <=> ADP + dTDP in the cytosol. adenylate kinase (dTTP), encoded by 1158703.3.2124_17.peg.
- ATP + dTDP <=> ADP + dTTP in the cytosol. Nucleoside-Diphosphate Kinase (ATP:dTDP) (EC 2.7.4.6), encoded by U3S_RS09730.
- Deoxyuridine + phosphate <=> 2-Deoxy-D-ribose 1-phosphate + uracil in the cytosol. Deoxyuridine Phosphorylase (EC 2.4.2.1, 2.4.2.2, 2.4.2.3, 2.4.2.4), encoded by (U3S_RS14015 or U3S_RS03290) or U3S_RS14000.
- H2O + Inosine => Hypoxanthine + D-ribose in the cytosol. Inosine hydrolase (EC 3.2.2.8), encoded by U3S_RS03840.
- ATP + GDP <=> ADP + GTP in the cytosol. Nucleoside-Diphosphate Kinase (ATP:GDP) (EC 2.7.4.6), encoded by U3S_RS09730.
- ATP + UDP <=> ADP + UTP in the cytosol. Nucleoside-Diphosphate Kinase (ATP:UDP) (EC 2.7.4.6), encoded by 1158703.3.1258_16.peg.
- ATP + Ammonium + UTP => ADP + CTP + 2 H+ + phosphate in the cytosol. CTP Synthase (NH3) (EC 6.3.4.2), encoded by U3S_RS13955.
- Cytidine + UTP => CMP + H+ + UDP in the cytosol. UTPcytidine 5-phosphotransferase (EC 2.7.1.48), encoded by U3S_RS10790.
- Reduced thioredoxin + UTP => dUTP + H2O + Oxidized thioredoxin in the cytosol. ribonucleoside-triphosphate reductase (UTP) (EC 1.17.4.2), encoded by U3S_RS16590.
- AMP + dUTP <=> ADP + dUDP in the cytosol. adenylate kinase (dUTP), encoded by 1158703.3.2124_17.peg.
- ATP + dUDP <=> ADP + dUTP in the cytosol. Nucleoside-Diphosphate Kinase (ATP:dUDP) (EC 2.7.4.6), encoded by U3S_RS09730.
- AMP + UTP <=> ADP + UDP in the cytosol. Uridine triphosphate:AMP phosphotransferase (EC 2.7.4.10), encoded by 1158703.3.2124_17.peg.
- AMP + H2O => Adenosine + phosphate in the cytosol. 5-Nucleotidase (AMP) (EC 3.1.3.5), encoded by U3S_RS17225.
- Adenosine + phosphate <=> Adenine + alpha-D-Ribose 1-phosphate in the cytosol. Purine-Nucleoside Phosphorylase (Adenosine) (EC 2.4.2.1), encoded by U3S_RS03290 or U3S_RS14015.
- phosphate + xanthosine <=> alpha-D-Ribose 1-phosphate + Xanthine in the cytosol. Purine-Nucleoside Phosphorylase (Xanthosine) (EC 2.4.2.-, 2.4.2.1), encoded by U3S_RS03290 or U3S_RS14015.
- ADP + Reduced thioredoxin => dADP + H2O + Oxidized thioredoxin in the cytosol. Ribonucleoside-Diphosphate Reductase (ADP) (EC 1.17.4.1), encoded by U3S_RS06315 and U3S_RS06325 and U3S_RS06320.
- AMP + dATP <=> ADP + dADP in the cytosol. adenylate kinase (dATP), encoded by 1158703.3.2124_17.peg.
- dATP + GMP <=> dADP + GDP in the cytosol. guanylate kinase (GMPdATP) (EC 2.7.4.8), encoded by U3S_RS08350.
- ATP + dADP <=> ADP + dATP in the cytosol. Nucleoside-Diphosphate Kinase (ATP:dADP) (EC 2.7.4.6), encoded by U3S_RS09730.
- ATP + dAMP(2-) <=> ADP + dADP in the cytosol. ATP:AMP Phosphotransferase Ec:2.7.4.11, encoded by U3S_RS14490.
- GDP + Reduced thioredoxin => dGDP + H2O + Oxidized thioredoxin in the cytosol. Ribonucleoside-Diphosphate Reductase (GDP) (EC 1.17.4.1), encoded by U3S_RS06320 and U3S_RS06325 and U3S_RS06315.
- AMP + dGTP <=> ADP + dGDP in the cytosol. adenylate kinase (dGTP), encoded by 1158703.3.2124_17.peg.
- ATP + dGMP <=> ADP + dGDP in the cytosol. Deoxyguanylate Kinase (dGMP:ATP) (EC 2.7.4.12, 2.7.4.13, 2.7.4.8), encoded by U3S_RS08350.
- ATP + dGDP <=> ADP + dGTP in the cytosol. Nucleoside-Diphosphate Kinase (ATP:dGDP) (EC 2.7.4.6), encoded by U3S_RS09730.
- Reduced thioredoxin + UDP => dUDP + H2O + Oxidized thioredoxin in the cytosol. Ribonucleoside-Diphosphate Reductase (UDP) (EC 1.17.4.1), encoded by U3S_RS06315 and U3S_RS06325 and U3S_RS06320.
- ATP + Reduced thioredoxin => dATP + H2O + Oxidized thioredoxin in the cytosol. ribonucleoside-triphosphate reductase (ATP) (EC 1.17.4.2), encoded by U3S_RS16590.
- GTP + Reduced thioredoxin => dGTP + H2O + Oxidized thioredoxin in the cytosol. ribonucleoside-triphosphate reductase (GTP) (EC 1.17.4.2), encoded by U3S_RS16590.
- ATP + Thymidine => ADP + dTMP + H+ in the cytosol. Thymidine Kinase (ATP:Thymidine) (EC 2.7.1.145, 2.7.1.21), encoded by U3S_RS13915.
- ATP + UMP => ADP + UDP in the cytosol. uridylate kinase (UMP) (EC 2.7.4.22), no gene assigned.
- L-aspartate + GTP + IMP => N6-(1,2-Dicarboxyethyl)-AMP + GDP + 2 H+ + phosphate in the cytosol. Adenylosuccinate Synthase (EC 6.3.4.4), encoded by 1158703.3.2619.peg.
- Cytidine + ITP(3-) => CMP + H+ + IDP(3-) in the cytosol. ITPcytidine 5-phosphotransferase (EC 2.7.4.14), encoded by U3S_RS09790.
- ATP + IDP(3-) <=> ADP + ITP(3-) in the cytosol. Nucleoside-Diphosphate Kinase (ATP:IDP) (EC 2.7.4.6), encoded by U3S_RS09730.
- ATP + 2-deoxyadenosine => ADP + dAMP(2-) + H+ in the cytosol. Deoxyadenosine Kinase (EC 2.7.1.145, 2.7.1.74, 2.7.1.76), encoded by (U3S_RS05410 or U3S_RS05405) and (U3S_RS05405 or U3S_RS05410).
- dAMP(2-) + H2O => 2-deoxyadenosine + phosphate in the cytosol. 5-Nucleotidase (dAMP) (EC 3.1.3.5, 3.1.3.89), encoded by U3S_RS17225.
- ATP + GMP <=> ADP + GDP in the cytosol. Guanylate Kinase (GMP:ATP) (EC 2.7.4.8), encoded by U3S_RS08350.
- GMP + 2 H+ + NADPH => IMP + NADP+ + Ammonium in the cytosol. GMP Reductase (EC 1.7.1.7), encoded by 1158703.3.1129.peg.
- H2O + IMP + NAD+ => H+ + NADH + Xanthosine 5-phosphate in the cytosol. IMP Dehydrogenase (EC 1.1.1.205), encoded by 1158703.3.295_21.peg.
- ATP + L-glutamine + H2O + Xanthosine 5-phosphate => AMP + L-glutamate + GMP + 2 H+ + Diphosphate in the cytosol. GMP Synthase (EC 6.3.5.2), encoded by 1158703.3.294_17.peg.
- GMP + H2O => Guanosine + phosphate in the cytosol. 5-Nucleotidase (GMP) (EC 3.1.3.5), encoded by U3S_RS17225.
- Guanosine + H2O => Guanine + D-ribose in the cytosol. Guanosine ribohydrolase (EC 3.2.2.1), encoded by U3S_RS03840.
- H2O + Xanthosine 5-phosphate => phosphate + xanthosine in the cytosol. 5-Nucleotidase (XMP) (EC 3.1.3.5), encoded by U3S_RS17225.
- H2O + xanthosine => D-ribose + Xanthine in the cytosol. Xanthosine hydrolase (EC 3.2.2.8), encoded by U3S_RS03840.
- dGMP + H2O => Deoxyguanosine + phosphate in the cytosol. 5-Nucleotidase (dGMP) (EC 3.1.3.5, 3.1.3.89), encoded by U3S_RS17225.
- ATP + Deoxyguanosine => ADP + dGMP + H+ in the cytosol. ATP:Deoxyguanosine 5-Phosphotransferase (EC 2.7.1.113), encoded by (U3S_RS05405 or U3S_RS05410) and (U3S_RS05405 or U3S_RS05410).

Genes: U3S_RS07355, U3S_RS03335, 1158703.3.2124_17.peg, U3S_RS14490, U3S_RS07255, U3S_RS10220, 1158703.3.2619.peg, U3S_RS13955, U3S_RS10790, U3S_RS09790, U3S_RS05410, U3S_RS05405, U3S_RS08350, U3S_RS04975, U3S_RS13915, U3S_RS14015, U3S_RS03290, U3S_RS14000, 1158703.3.1129.peg, 1158703.3.294_17.peg, U3S_RS03840, 1158703.3.295_21.peg, U3S_RS09730, 1158703.3.1258_16.peg, U3S_RS17225, U3S_RS06315, U3S_RS06325, U3S_RS06320, U3S_RS16590, 1158703.3.1217_20.peg